One subsystem of KBase model GCF_000092985.1, a genome-scale metabolic model of Nocardiopsis dassonvillei subsp. dassonvillei DSM 43111: 18 reactions and 19 genes.
The model file names no subsystems; reactions are grouped by the subsystem or pathway that their identifiers have in BiGG, VMH, KEGG or MetaCyc, so a group may be only a fragment of its pathway.

reaction | equation | compartment | EC | gene rule | PMID
(S)-3-Hydroxyhexadecanoyl-CoA:NAD+ oxidoreductase | NAD + (S)-3-Hydroxyhexadecanoyl-CoA <-> NADH + H+ + 3-Oxopalmitoyl-CoA | cytosol | 1.1.1.211, 1.1.1.35 | NDAS_RS13995 and NDAS_RS01785 and NDAS_RS06670 and NDAS_RS12285 | -
myristoyl-CoA:acetylCoA C-myristoyltransferase | Acetyl-CoA + Myristoyl-CoA <-> CoA + 3-Oxopalmitoyl-CoA | cytosol | 2.3.1.155, 2.3.1.16 | NDAS_RS13990 and NDAS_RS00415 and NDAS_RS20575 and NDAS_RS01810 | -
Hexanoyl-CoA:acetyl-CoA C-acyltransferase | Acetyl-CoA + Hexanoyl-CoA <-> CoA + 3-Oxooctanoyl-CoA | cytosol | 2.3.1.16 | NDAS_RS13990 and NDAS_RS00415 and NDAS_RS20575 and NDAS_RS01810 | -
(S)-Hydroxyoctanoyl-CoA:NAD+ oxidoreductase | NAD + (S)-Hydroxyoctanoyl-CoA <-> NADH + H+ + 3-Oxooctanoyl-CoA | cytosol | 1.1.1.211, 1.1.1.35 | NDAS_RS01785 and NDAS_RS06670 and NDAS_RS12285 and NDAS_RS13995 | -
(S)-Hydroxydecanoyl-CoA hydro-lyase | (S)-Hydroxydecanoyl-CoA <-> H2O + (2E)-Decenoyl-CoA | cytosol | 4.2.1.17, 4.2.1.74 | NDAS_RS13815 and NDAS_RS05270 and NDAS_RS08615 and NDAS_RS12290 and NDAS_RS22100 and NDAS_RS13995 and NDAS_RS01290 and NDAS_RS08620 and NDAS_RS06210 and NDAS_RS25540 and NDAS_RS12280 | -
(S)-3-Hydroxydodecanoyl-CoA hydro-lyase | (S)-3-Hydroxydodecanoyl-CoA <-> H2O + (2E)-Dodecenoyl-CoA | cytosol | 4.2.1.17, 4.2.1.74 | NDAS_RS13815 and NDAS_RS08615 and NDAS_RS05270 and NDAS_RS12290 and NDAS_RS22100 and NDAS_RS01290 and NDAS_RS08620 and NDAS_RS13995 and NDAS_RS06210 and NDAS_RS25540 and NDAS_RS12280 | -
(S)-3-Hydroxytetradecanoyl-CoA:NAD+ oxidoreductase | NAD + (S)-3-Hydroxytetradecanoyl-CoA <-> NADH + H+ + 3-Oxotetradecanoyl-CoA | cytosol | 1.1.1.211, 1.1.1.35 | NDAS_RS01785 and NDAS_RS06670 and NDAS_RS12285 and NDAS_RS13995 | -
Lauroyl-CoA:acetyl-CoA C-acyltransferase | Acetyl-CoA + Lauroyl-CoA <-> CoA + 3-Oxotetradecanoyl-CoA | cytosol | 2.3.1.16 | NDAS_RS13990 and NDAS_RS00415 and NDAS_RS20575 and NDAS_RS01810 | -
(S)-3-Hydroxyhexadecanoyl-CoA hydro-lyase | (S)-3-Hydroxyhexadecanoyl-CoA <-> H2O + (2E)-Hexadecenoyl-CoA | cytosol | 4.2.1.17, 4.2.1.74 | NDAS_RS13815 and NDAS_RS08615 and NDAS_RS05270 and NDAS_RS12290 and NDAS_RS22100 and NDAS_RS13995 and NDAS_RS08620 and NDAS_RS01290 and NDAS_RS06210 and NDAS_RS25540 and NDAS_RS12280 | -
(S)-Hydroxydecanoyl-CoA:NAD+ oxidoreductase | NAD + (S)-Hydroxydecanoyl-CoA <-> NADH + H+ + 3-Oxodecanoyl-CoA | cytosol | 1.1.1.211, 1.1.1.35 | NDAS_RS01785 and NDAS_RS06670 and NDAS_RS12285 and NDAS_RS13995 | -
Octanoyl-CoA:acetyl-CoA C-acyltransferase | Acetyl-CoA + Octanoyl-CoA <-> CoA + 3-Oxodecanoyl-CoA | cytosol | 2.3.1.16 | NDAS_RS13990 and NDAS_RS00415 and NDAS_RS20575 and NDAS_RS01810 | -
(S)-Hydroxyoctanoyl-CoA hydro-lyase | (S)-Hydroxyoctanoyl-CoA <-> H2O + (2E)-Octenoyl-CoA | cytosol | 4.2.1.17, 4.2.1.74 | NDAS_RS13815 and NDAS_RS08615 and NDAS_RS05270 and NDAS_RS12290 and NDAS_RS22100 and NDAS_RS13995 and NDAS_RS08620 and NDAS_RS01290 and NDAS_RS06210 and NDAS_RS25540 and NDAS_RS12280 | -
Decanoyl-CoA:acetyl-CoA C-acyltransferase | Acetyl-CoA + Decanoyl-CoA <-> CoA + 3-Oxododecanoyl-CoA | cytosol | 2.3.1.16 | NDAS_RS13990 and NDAS_RS00415 and NDAS_RS20575 and NDAS_RS01810 | -
(S)-3-Hydroxydodecanoyl-CoA:NAD+ oxidoreductase | NAD + (S)-3-Hydroxydodecanoyl-CoA <-> NADH + H+ + 3-Oxododecanoyl-CoA | cytosol | 1.1.1.211, 1.1.1.35 | NDAS_RS01785 and NDAS_RS06670 and NDAS_RS12285 and NDAS_RS13995 | -
(S)-Hydroxyhexanoyl-CoA:NAD+ oxidoreductase | NAD + (S)-Hydroxyhexanoyl-CoA <-> NADH + H+ + 3-Oxohexanoyl-CoA | cytosol | 1.1.1.211, 1.1.1.35 | NDAS_RS13995 and NDAS_RS01785 and NDAS_RS06670 and NDAS_RS12285 | -
butanoyl-CoA:acetyl-CoA C-butanoyltransferase | Acetyl-CoA + Butyryl-CoA <-> CoA + 3-Oxohexanoyl-CoA | cytosol | 2.3.1.16, 2.3.1.9 | (NDAS_RS13990 and NDAS_RS00415 and NDAS_RS20575 and NDAS_RS01810) or (NDAS_RS12295 and NDAS_RS00415 and NDAS_RS20575 and NDAS_RS01810) | -
(S)-3-Hydroxytetradecanoyl-CoA hydro-lyase | (S)-3-Hydroxytetradecanoyl-CoA <-> H2O + (2E)-Tetradecenoyl-CoA | cytosol | 4.2.1.17, 4.2.1.74 | NDAS_RS13815 and NDAS_RS05270 and NDAS_RS08615 and NDAS_RS12290 and NDAS_RS22100 and NDAS_RS13995 and NDAS_RS08620 and NDAS_RS01290 and NDAS_RS06210 and NDAS_RS25540 and NDAS_RS12280 | -
(S)-Hydroxyhexanoyl-CoA hydro-lyase | (S)-Hydroxyhexanoyl-CoA -> H2O + (2E)-Hexenoyl-CoA | cytosol | 4.2.1.-, 4.2.1.17, 4.2.1.74 | - | -

Genes: NDAS_RS13995, NDAS_RS01785, NDAS_RS06670, NDAS_RS12285, NDAS_RS13990, NDAS_RS00415, NDAS_RS20575, NDAS_RS01810, NDAS_RS13815, NDAS_RS05270, NDAS_RS08615, NDAS_RS12290, NDAS_RS22100, NDAS_RS01290, NDAS_RS08620, NDAS_RS06210, NDAS_RS25540, NDAS_RS12280, NDAS_RS12295

Subsystem: Fatty acid elongation